Path2Models BMID000000141487: Ascorbate and aldarate metabolism
Organism: Beutenbergia cavernae (strain ATCC BAA-8 / DSM 12333 / NBRC 16432)
11 reactions and 13 genes.
The model assigns no subsystems; reactions are grouped by the KEGG pathway of their KEGG reaction, so a group may be only a fragment of its pathway. Arrows are two-way because the pipeline did not curate directions.

1. L-ribulose-5-phosphate 4-epimerase, EC 5.1.3.4
   D-xylulose 5-phosphate(2-) <-> L-ribulose 5-phosphate(2-)  (intracellular)
   Genes: Bcav_3273 or MetaCyc_GI1Z_3321_MONOMER

2. L-Gulono-1,4-lactone lactonohydrolase, EC 3.1.1.17, 3.1.1.25
   H2O + L-gulono-1,4-lactone <-> H(+) + L-gulonate  (intracellular)
   Genes: Bcav_0231 or MetaCyc_GI1Z_234_MONOMER

3. D-glucarate hydro-lyase, EC 4.2.1.40
   H2O + 2-dehydro-3-deoxy-D-glucarate(2-) <-> D-glucarate  (intracellular)
   Genes: Bcav_2699

4. D-Glucarate hydro-lyase, EC 4.2.1.40
   H2O + 5-dehydro-4-deoxy-D-glucarate(2-) <-> D-glucarate  (intracellular)
   Genes: Bcav_2699

5. R00647, EC 1.1.3.8
   H(+) + ascorbate <-> L-xylo-hex-3-ulono-1,4-lactone  (intracellular)

6. L-gulono-1,4-lactone:oxygen 2-oxidoreductase, EC 1.1.3.24, 1.1.3.8
   dioxygen + L-gulono-1,4-lactone <-> hydrogen peroxide + L-xylo-hex-3-ulono-1,4-lactone  (intracellular)
   Genes: MetaCyc_GI1Z_1925_MONOMER

7. 5-Dehydro-4-deoxy-D-glucarate tartronate-semialdehyde-lyase, EC 4.1.2.20
   pyruvate + 2-hydroxy-3-oxopropanoate <-> 5-dehydro-4-deoxy-D-glucarate(2-)  (intracellular)

8. 5-Dehydro-4-deoxy-D-glucarate hydro-lyase (decarboxylating), EC 4.2.1.41
   H(+) + 5-dehydro-4-deoxy-D-glucarate(2-) <-> CO(2) + H2O + 2,5-dioxopentanoate  (intracellular)
   Genes: Bcav_0788

9. galactarate hydro-lyase (5-dehydro-4-deoxy-D-glucarate-forming), EC 4.2.1.42
   H2O + 5-dehydro-4-deoxy-D-glucarate(2-) <-> D-galactarate  (intracellular)
   Genes: MetaCyc_GI1Z_598_MONOMER

10. UDP-glucose:NAD+ 6-oxidoreductase, EC 1.1.1.22
   H2O + UDP-D-glucose(2-) + 2 NAD(+) <-> 3 H(+) + 2 NADH(2-) + UDP-alpha-D-glucuronate(3-)  (intracellular)
   Genes: Bcav_1006 or Bcav_1163 or MetaCyc_GI1Z_1020_MONOMER or MetaCyc_GI1Z_1178_MONOMER

11. L-galactose:NAD+ 1-oxidoreductase, EC 1.1.1.122, 1.1.1.316
   H(+) + NADH(2-) + L-galactono-1,4-lactone <-> L-galactopyranose + NAD(+)  (intracellular)
   Genes: Bcav_4072

Genes: Bcav_3273, MetaCyc_GI1Z_3321_MONOMER, Bcav_1006, Bcav_1163, MetaCyc_GI1Z_1020_MONOMER, MetaCyc_GI1Z_1178_MONOMER, Bcav_4072, Bcav_2699, Bcav_0788, Bcav_0231, MetaCyc_GI1Z_234_MONOMER, MetaCyc_GI1Z_1925_MONOMER, MetaCyc_GI1Z_598_MONOMER